Pyruvate metabolism in Gardnerella vaginalis
Subsystem of 2702.173 (emmamglass/bacterialvaginosis_interactions), a genome-scale metabolic model of Gardnerella vaginalis. It holds 4 reactions and 4 genes.
The model file names no subsystems; reactions are grouped by the subsystem or pathway that their identifiers have in BiGG, VMH, KEGG or MetaCyc, so a group may be only a fragment of its pathway.
Gene identifiers with a prefix, such as gva:HMPREF0424_0886, appear to be sequence matches in KEGG and can belong to other species.

1. Pyruvate Formate Lyase (rxn34258_c), EC 2.3.1.54
   Pyruvate + CoA <-> Acetyl-CoA + Formate  (cytosol)
   Genes: gva:HMPREF0424_0886

2. Glyoxalase Ii (rxn33079_c), EC 3.1.2.6
   (R)-S-Lactoylglutathione + H2O <-> GSH + D-Lactate + H+  (cytosol)
   Genes: hde:HDEF_2129

3. NTP:pyruvate O2-phosphotransferase (rxn01667_c), EC 2.7.1.40
   NTP + Pyruvate <-> NDP + Phosphoenolpyruvate + H+  (cytosol)
   Genes: gva:HMPREF0424_0607

4. Phosphoenolpyruvate Carboxylase (rxn32421_c), EC 4.1.1.31
   H2O + CO2 + Phosphoenolpyruvate <-> Phosphate + Oxaloacetate + H+  (cytosol)
   Genes: gva:HMPREF0424_0018

Genes: gva:HMPREF0424_0886, hde:HDEF_2129, gva:HMPREF0424_0607, gva:HMPREF0424_0018